One subsystem of 23974 (SBRG/Pseudomonas_putida_GEMs), a genome-scale metabolic model of an organism or community that the file does not name: 140 reactions and 13 genes.
The model file names no subsystems; reactions are grouped by the subsystem or pathway that their identifiers have in BiGG, VMH, KEGG or MetaCyc, so a group may be only a fragment of its pathway.

1. acyl CoA dehydrogenase acyl CoA dehydrogenase oleicyl CoA C181d9, EC 1.3.99.2
   FAD + Octadecenoyl-CoA (n-C18:1CoA) <-> FADH2 + Trans cis octadeca 2 9 dienoyl CoA  (cytosol)
   Genes: PP_1893

2. 3 hydroxyacyl CoA dehydratase 3 hydroxy 9Z octadecenyl CoA, EC 4.2.1.17
   S 3 hydroxy 9Z octadecenyl CoA <-> H2O + Trans cis octadeca 2 9 dienoyl CoA  (cytosol)
   Genes: PP_2136 or PP_2217

3. 3 hydroxyacyl CoA dehydratase 3 hydroxy 11Z octadecenyl CoA, EC 4.2.1.17
   3 hydroxy 11Z octadecenyl CoA <-> H2O + Trans cis octadeca 2 11 dienoyl CoA  (cytosol)
   Genes: PP_2136 or PP_2217

4. acyl CoA dehydrogenase vaccenyl CoA, EC 1.3.99.2
   FAD + Vaccenyl coenzyme A <-> FADH2 + Trans cis octadeca 2 11 dienoyl CoA  (cytosol)
   Genes: PP_1893

5. 3 hydroxyacyl CoA dehydratase 3 hydroxy 9Z hexadecenyl CoA, EC 4.2.1.17
   S 3 hydroxy 9Z hexadecenyl CoA <-> H2O + (E)-hexadec-2-enoyl-CoA  (cytosol)
   Genes: PP_2136 or PP_2217

6. acyl CoA dehydrogenase cis hexadec 9 enoyl CoA, EC 1.3.99.2
   FAD + Hexadecenoyl-CoA (n-C16:1CoA) <-> FADH2 + (E)-hexadec-2-enoyl-CoA  (cytosol)
   Genes: PP_1893

7. 3 hydroxyacyl CoA dehydratase 3 hydroxy 7Z tetradecenyl CoA, EC 4.2.1.17
   S 3 hydroxy 7Z tetradecenyl CoA <-> H2O + Trans cis tetradeca 2 7 dienoyl CoA  (cytosol)
   Genes: PP_2136 or PP_2217

8. acyl CoA dehydrogenase cis tetradec 7 enoyl CoA, EC 1.3.99.2
   FAD + Tetradecenoyl-CoA (n-C14:1CoA) <-> FADH2 + Trans cis tetradeca 2 7 dienoyl CoA  (cytosol)
   Genes: PP_1893

9. 3 hydroxyacyl CoA dehydratase 3 hydroxy 5Z dodedecenyl CoA, EC 4.2.1.17
   S 3 hydroxy 5Z dodedecenyl CoA <-> Trans cis dodedeca 2 5 dienoyl CoA + H2O  (cytosol)
   Genes: PP_2136 or PP_2217

10. acyl CoA dehydrogenase cis dodedec 5 enoyl CoA C121d5, EC 1.3.99.2
   Cis dodedec 5 enoyl CoA + FAD <-> Trans cis dodedeca 2 5 dienoyl CoA + FADH2  (cytosol)
   Genes: PP_1893

11. 3 hydroxyacyl CoA dehydratase 3 hydroxy 7Z hexadecenyl CoA, EC 4.2.1.17
   S 3 hydroxy 7Z hexadecenyl CoA <-> H2O + Trans cis hexadeca 2 7 dienoyl CoA  (cytosol)
   Genes: PP_2136 or PP_2217

12. acyl CoA dehydrogenase cis hexadec 7 enoyl CoA, EC 1.3.99.2
   FAD + Cis hexadec 7 enoyl CoA <-> FADH2 + Trans cis hexadeca 2 7 dienoyl CoA  (cytosol)
   Genes: PP_1893

13. 3 hydroxyacyl CoA dehydratase 3 hydroxy 5Z tetradecenyl CoA, EC 4.2.1.17
   3-hydroxy-(5Z)-dodecenoyl-CoA <-> H2O + Trans cis tetradeca 2 5 dienoyl CoA  (cytosol)
   Genes: PP_2136 or PP_2217

14. acyl CoA dehydrogenase cis tetradec 5 enoyl CoA, EC 1.3.99.2
   FAD + Cis tetradec 5 enoyl CoATetradecenoyl CoA n C141d5CoA <-> FADH2 + Trans cis tetradeca 2 5 dienoyl CoA  (cytosol)
   Genes: PP_1893

15. 3 hydroxyacyl CoA dehydratase 3 hydroxy 6Z octadecenyl CoA, EC 4.2.1.17
   S 3 hydroxy 6Z octadecenyl CoA <-> H2O + Trans cis octadeca 2 6 dienoyl CoA  (cytosol)
   Genes: PP_2136 or PP_2217

16. acyl CoA dehydrogenase petroselenyl CoA, EC 1.3.99.2
   FAD + Petroselenic coenzyme A <-> FADH2 + Trans cis octadeca 2 6 dienoyl CoA  (cytosol)
   Genes: PP_1893

17. 3 hydroxyacyl CoA dehydratase 3 hydroxy 4Z hexadecenyl CoA, EC 4.2.1.17
   S 3 hydroxy 4Z hexadecenyl CoA <-> H2O + Trans cis hexadeca 2 4 dienoyl CoA  (cytosol)
   Genes: PP_2136 or PP_2217

18. acyl CoA dehydrogenase cis hexadec 4 enoyl CoA, EC 1.3.99.2
   FAD + Cis hexadec 4 enoyl CoA <-> FADH2 + Trans cis hexadeca 2 4 dienoyl CoA  (cytosol)
   Genes: PP_1893

19. 3 hydroxyacyl CoA dehydratase 3 hydroxy 9Z 12Z octadec dienyl CoA, EC 4.2.1.17
   S 3 hydroxy 9Z 12Z octadecedienyl CoA <-> H2O + Trans cis cis octadeca 2 9 12 trienoyl CoA  (cytosol)
   Genes: PP_2136 or PP_2217

20. acyl CoA dehydrogenase linoleic coenzyme A, EC 1.3.99.2
   FAD + Linoleic coenzyme A <-> FADH2 + Trans cis cis octadeca 2 9 12 trienoyl CoA  (cytosol)
   Genes: PP_1893

21. 3 hydroxyacyl CoA dehydratase 3 hydroxy 7Z 10Z hexadec dienyl CoA, EC 4.2.1.17
   3-hydroxy-(7Z,10Z)-hexadecadienoyl-CoA <-> H2O + Trans cis cis hexadeca 2 7 10 trienoyl CoA  (cytosol)
   Genes: PP_2136 or PP_2217

22. acyl CoA dehydrogenase cis cis hexadec 7 10 dienoyl CoA, EC 1.3.99.2
   FAD + Cis cis hexadec 7 10 dienoyl CoA <-> FADH2 + Trans cis cis hexadeca 2 7 10 trienoyl CoA  (cytosol)
   Genes: PP_1893

23. 3 hydroxyacyl CoA dehydratase 3 hydroxy 5Z 8Z tetradec dienyl CoA, EC 4.2.1.17
   S 3 hydroxy 5Z 8Z tetradecedienyl CoA <-> H2O + Trans cis cis tetradec 2 5 8 trienoyl CoA  (cytosol)
   Genes: PP_2136 or PP_2217

24. acyl CoA dehydrogenase cis cis tetradec 5 8 dienoyl CoA, EC 1.3.99.2
   FAD + Cis cis tetradec 5 8 dienoyl CoA <-> FADH2 + Trans cis cis tetradec 2 5 8 trienoyl CoA  (cytosol)
   Genes: PP_1893

25. 3 hydroxyacyl CoA dehydratase 3 hydroxy 6Z dodedecenyl CoA, EC 4.2.1.17
   S 3 hydroxy 6Z dodedecenyl CoA <-> Trans cis dodedec 2 6 dienoyl CoA + H2O  (cytosol)
   Genes: PP_2136 or PP_2217

26. 3 hydroxyacyl CoA dehydratase 3 hydroxy 4Z decenyl CoA, EC 4.2.1.17
   3 Hydroxy 4Z decenoyl CoA <-> 2 trans 4 cis decadienoyl CoA + H2O  (cytosol)
   Genes: PP_2136 or PP_2217

27. 2 4 dienoyl CoA reductase, EC 1.3.1.34
   2 trans 4 cis decadienoyl CoA + H+ + NADPH -> Trans-Dec-2-enoyl-CoA + NADP+  (cytosol)
   Genes: PP_2008

28. acyl CoA dehydrogenase 4 cis decenoyl CoA, EC 1.3.99.2
   4 cis decenoyl CoA + FAD <-> 2 trans 4 cis decadienoyl CoA + FADH2  (cytosol)
   Genes: PP_1893

29. fatty acid CoA ligase dodecanoate, EC 6.2.1.3
   ATP + CoA + Dodecanoate (n-C12:0) -> AMP + Dodecanoyl-CoA (n-C12:0CoA) + Diphosphate  (cytosol)
   Genes: PP_4549 or PP_4550

30. fatty acid CoA ligase tetradecenoate, EC 6.2.1.3
   ATP + CoA + Tetradecenoate (n-C14:1) -> AMP + Diphosphate + Tetradecenoyl-CoA (n-C14:1CoA)  (cytosol)
   Genes: PP_4549 or PP_4550

31. fatty acid CoA ligase octadecenoate transport via vectoral Co A coupling, EC 6.2.1.3
   ATP [cytosol] + CoA [cytosol] + H+ [compartment p] + Vaccenic acid [compartment p] -> AMP [cytosol] + H+ [cytosol] + Diphosphate [cytosol] + Vaccenyl coenzyme A [cytosol]
   Genes: PP_4549 or PP_4550 or PP_2213

32. fatty acid CoA thioesterase vaccenic acic
   H2O + Vaccenyl coenzyme A -> CoA + H+ + Vaccenic acid  (cytosol)
   Genes: PP_4762

33. fatty acid CoA ligase petroselenic acid transport via vectoral Co A coupling, EC 6.2.1.3
   ATP [cytosol] + CoA [cytosol] + H+ [compartment p] + Petroselaidic acid [compartment p] -> AMP [cytosol] + H+ [cytosol] + Diphosphate [cytosol] + Petroselenic coenzyme A [cytosol]
   Genes: PP_4549 or PP_4550 or PP_2213

34. fatty acid CoA ligase linoleic acid transport via vectoral Co A coupling, EC 6.2.1.3
   ATP [cytosol] + CoA [cytosol] + H+ [compartment p] + Linoleic acid (all cis C18:2) n-6 [compartment p] -> AMP [cytosol] + H+ [cytosol] + Linoleic coenzyme A [cytosol] + Diphosphate [cytosol]
   Genes: PP_4549 or PP_4550 or PP_2213

35. fatty acid CoA thioesterase linoleic acid, EC 3.1.2, 3.1.2.2
   H2O + Linoleic coenzyme A -> CoA + H+ + Linoleic acid (all cis C18:2) n-6  (cytosol)
   Genes: PP_4762

36. fatty acid CoA ligase hexanoate, EC 6.2.1.3
   ATP + CoA + Hexanoate (n-C6:0) -> AMP + Hexanoyl-CoA (n-C6:0CoA) + Diphosphate  (cytosol)
   Genes: PP_4549 or PP_4550

37. fatty acid CoA ligase heptanoate transport via vectoral Co A coupling, EC 6.2.1.3
   ATP [cytosol] + CoA [cytosol] + H+ [compartment p] + Heptanoate [compartment p] -> AMP [cytosol] + H+ [cytosol] + Heptanoyl-COA [cytosol] + Diphosphate [cytosol]
   Genes: PP_2213 or PP_4549 or PP_4550

38. acyl CoA dehydrogenase heptanoyl CoA, EC 1.3.99.2
   FAD + Heptanoyl-COA <-> FADH2 + Hep 2 enoyl CoA  (cytosol)
   Genes: PP_1893

39. 3 hydroxyacyl CoA dehydratase 3 hydroxyheptanoyl CoA, EC 4.2.1.17
   H2O + Hep 2 enoyl CoA <-> 3 Hydroxyheptanoyl CoA  (cytosol)
   Genes: PP_2136 or PP_2217

40. 3 hydroxyacyl CoA dehydrogenase 3 oxoheptaryl CoA, EC 1.1.1.35
   3 Hydroxyheptanoyl CoA + NAD+ -> 3 oxoheptanoyl CoA + H+ + NADH  (cytosol)
   Genes: PP_2136 or PP_2214

41. acetyl CoA C acyltransferase 3 oxoheptaryl CoA, EC 2.3.1.16
   3 oxoheptanoyl CoA + CoA -> Acetyl-CoA + Pentanoyl-CoA  (cytosol)
   Genes: PP_2137 or PP_2215

42. fatty acid CoA thioesterase pentanoate
   H2O + Pentanoyl-CoA -> CoA + H+ + Pentanoate  (cytosol)
   Genes: PP_4762

43. fatty acid CoA ligase pentanoate, EC 6.2.1.3
   ATP + CoA + Pentanoate -> AMP + Diphosphate + Pentanoyl-CoA  (cytosol)
   Genes: PP_4549 or PP_4550

44. fatty acid CoA thioesterase heptanoate
   H2O + Heptanoyl-COA -> CoA + H+ + Heptanoate  (cytosol)
   Genes: PP_4762

45. fatty acid CoA ligase heptanoate, EC 6.2.1.3
   ATP + CoA + Heptanoate -> AMP + Heptanoyl-COA + Diphosphate  (cytosol)
   Genes: PP_4549 or PP_4550

46. fatty acid CoA ligase nonanoic acid transport via vectoral Co A coupling, EC 6.2.1.3
   ATP [cytosol] + CoA [cytosol] + H+ [compartment p] + Nonanoate [compartment p] -> AMP [cytosol] + H+ [cytosol] + Nonanoyl CoA [cytosol] + Diphosphate [cytosol]
   Genes: PP_2213 or PP_4549 or PP_4550

47. acyl CoA dehydrogenase nonanoyl CoA, EC 1.3.99.2
   FAD + Nonanoyl CoA <-> FADH2 + Nona 2 enoyl CoA  (cytosol)
   Genes: PP_1893

48. 3 hydroxyacyl CoA dehydratase 3 hydroxynonanoyl CoA, EC 4.2.1.17
   H2O + Nona 2 enoyl CoA <-> 3 Hydroxynonanoyl CoA  (cytosol)
   Genes: PP_2217 or PP_2136

49. 3 hydroxyacyl CoA dehydrogenase 3 oxononaryl CoA, EC 1.1.1.35
   3 Hydroxynonanoyl CoA + NAD+ -> 3 Oxononanoyl CoA + H+ + NADH  (cytosol)
   Genes: PP_2136 or PP_2214

50. acetyl CoA C acyltransferase 3 oxononaryl CoA, EC 2.3.1.16
   3 Oxononanoyl CoA + CoA -> Acetyl-CoA + Heptanoyl-COA  (cytosol)
   Genes: PP_2137 or PP_2215

51. fatty acid CoA thioesterase nonanoate
   H2O + Nonanoyl CoA -> CoA + H+ + Nonanoate  (cytosol)
   Genes: PP_4762

52. fatty acid CoA ligase nonanoic acid, EC 6.2.1.3
   ATP + CoA + Nonanoate -> AMP + Nonanoyl CoA + Diphosphate  (cytosol)
   Genes: PP_4549 or PP_4550

53. fatty acid CoA ligase Phenyl decanoate transport via vectoral Co A coupling, EC 6.2.1.3
   ATP [cytosol] + CoA [cytosol] + H+ [compartment p] + 10 Phenyldecanoic acid [compartment p] -> AMP [cytosol] + H+ [cytosol] + Phenyl Decanoyl CoA Phe C100CoA [cytosol] + Diphosphate [cytosol]
   Genes: PP_4549 or PP_4550 or PP_2213

54. acyl CoA dehydrogenase Phenyldecanoyl CoA, EC 1.3.99.2
   FAD + Phenyl Decanoyl CoA Phe C100CoA <-> FADH2 + Phenyl deca 2 enoyl CoA  (cytosol)
   Genes: PP_1893 or PP_0368

55. 3 hydroxyacyl CoA dehydratase 3 hydroxyphenyldecanoyl CoA, EC 4.2.1.17
   H2O + Phenyl deca 2 enoyl CoA <-> 3 Hydroxyphenyldecanoyl CoA  (cytosol)
   Genes: PP_2136 or PP_2217

56. 3 hydroxyacyl CoA dehydrogenase 3 oxophenydecanoyl CoA, EC 1.1.1.35
   3 Hydroxyphenyldecanoyl CoA + NAD+ -> 3 Oxophenyldecanoyl CoA + H+ + NADH  (cytosol)
   Genes: PP_2136

57. acetyl CoA C acyltransferase 3 oxophenyldecanoyl CoA, EC 2.3.1.16
   3 Oxophenyldecanoyl CoA + CoA -> Acetyl-CoA + Phenyl Octanoyl CoA Phe C80CoA  (cytosol)
   Genes: PP_2137

58. acyl CoA dehydrogenase Phenyloctanoyl CoA, EC 1.3.99.2
   FAD + Phenyl Octanoyl CoA Phe C80CoA <-> FADH2 + Phenyl octa 2 enoyl CoA  (cytosol)
   Genes: PP_1893 or PP_0368

59. 3 hydroxyacyl CoA dehydratase 3 hydroxyphenyloctanoyl CoA, EC 4.2.1.17
   H2O + Phenyl octa 2 enoyl CoA <-> 3 Hydroxyphenyloctanoyl CoA  (cytosol)
   Genes: PP_2217 or PP_2136

60. 3 hydroxyacyl CoA dehydrogenase 3 oxophenyoctanoyl CoA, EC 1.1.1.35
   3 Hydroxyphenyloctanoyl CoA + NAD+ -> 3 Oxophenyloctanoyl CoA + H+ + NADH  (cytosol)
   Genes: PP_2136

61. acetyl CoA C acyltransferase 3 oxophenyloctanoyl CoA, EC 2.3.1.16
   3 Oxophenyloctanoyl CoA + CoA -> Acetyl-CoA + Phenyl Hexanoyl CoA Phe C160CoA  (cytosol)
   Genes: PP_2137

62. acyl CoA dehydrogenase Phenylhexanoyl CoA, EC 1.3.99.2
   FAD + Phenyl Hexanoyl CoA Phe C160CoA <-> FADH2 + Phenyl hexa 2 enoyl CoA  (cytosol)
   Genes: PP_1893 or PP_0368

63. 3 hydroxyacyl CoA dehydratase 3 hydroxyphenylhexanoyl CoA, EC 4.2.1.17
   H2O + Phenyl hexa 2 enoyl CoA <-> 3 Hydroxyphenylhexanoyl CoA  (cytosol)
   Genes: PP_2217 or PP_2136

64. 3 hydroxyacyl CoA dehydrogenase 3 oxophenyhexanoyl CoA, EC 1.1.1.35
   3 Hydroxyphenylhexanoyl CoA + NAD+ -> 3 Oxophenylhexanoyl CoA + H+ + NADH  (cytosol)
   Genes: PP_2136

65. acetyl CoA C acyltransferase 3 oxophenylhexanoyl CoA, EC 2.3.1.16
   3 Oxophenylhexanoyl CoA + CoA -> Acetyl-CoA + 4 Phenyl butyryl CoA Phe C4CoA  (cytosol)
   Genes: PP_2137

66. acyl CoA dehydrogenase Phenylbutyryl CoA, EC 1.3.99.2
   FAD + 4 Phenyl butyryl CoA Phe C4CoA <-> FADH2 + 4 Phenyl but 2 enoyl CoA  (cytosol)
   Genes: PP_1893 or PP_0368

67. 3 hydroxyacyl CoA dehydratase 3 hydroxyphenylbutyryl CoA, EC 4.2.1.17
   H2O + 4 Phenyl but 2 enoyl CoA <-> 3 Hydroxyphenylbutanoyl CoA  (cytosol)
   Genes: PP_2217 or PP_2136

68. 3 hydroxyacyl CoA dehydrogenase 3 oxophenybutyryl CoA, EC 1.1.1.35
   3 Hydroxyphenylbutanoyl CoA + NAD+ -> 3 Oxophenylbutanoyl CoA + H+ + NADH  (cytosol)
   Genes: PP_2136

69. acetyl CoA C acyltransferase 3 oxophenylbutyryl CoA, EC 2.3.1.16
   3 Oxophenylbutanoyl CoA + CoA -> Acetyl-CoA + Phenylacetyl-CoA  (cytosol)
   Genes: PP_2137

70. fatty acid CoA ligase Phenyl pentanoate transport via vectoral Co A coupling, EC 6.2.1.3
   ATP [cytosol] + CoA [cytosol] + H+ [compartment p] + 5 phenylvaleric acid [compartment p] -> AMP [cytosol] + H+ [cytosol] + Diphosphate [cytosol] + Phenyl Pentanoyl CoA Phe C50CoA [cytosol]
   Genes: PP_4549 or PP_4550 or PP_2213

71. acyl CoA dehydrogenase Phenylpentanoyl CoA, EC 1.3.99.2
   FAD + Phenyl Pentanoyl CoA Phe C50CoA <-> FADH2 + Phenyl pent 2 enoyl CoA  (cytosol)
   Genes: PP_1893 or PP_0368

72. 3 hydroxyacyl CoA dehydratase 3 hydroxyphenylpentanoyl CoA, EC 4.2.1.17
   H2O + Phenyl pent 2 enoyl CoA <-> 3 Hydroxyphenylpentanoyl CoA  (cytosol)
   Genes: PP_2136 or PP_2217

73. 3 hydroxyacyl CoA dehydrogenase 3 oxophenypentanoyl CoA, EC 1.1.1.35
   3 Hydroxyphenylpentanoyl CoA + NAD+ -> 3 Oxophenylpentanoyl CoA + H+ + NADH  (cytosol)
   Genes: PP_2136

74. acetyl CoA C acyltransferase 3 oxophenylpentaoyl CoA, EC 2.3.1.16
   3 Oxophenylpentanoyl CoA + CoA -> Acetyl-CoA + 3 Phenyl propionyl CoA Phe C30 CoA  (cytosol)
   Genes: PP_2137

75. acyl CoA dehydrogenase Phenylpropionyl CoA, EC 1.3.99.2
   FAD + 3 Phenyl propionyl CoA Phe C30 CoA <-> Cinnamoyl CoA + FADH2  (cytosol)
   Genes: PP_1893 or PP_0368

76. Cinnamoyl CoA Hydrolase
   Cinnamoyl CoA + H2O -> Trans-Cinnamate + CoA + H+  (cytosol)

77. fatty acid CoA ligase Phenyl hexanoate transport via vectoral Co A coupling, EC 6.2.1.3
   ATP [cytosol] + CoA [cytosol] + H+ [compartment p] + 6 Phenylhexanoic acid [compartment p] -> AMP [cytosol] + H+ [cytosol] + Phenyl Hexanoyl CoA Phe C160CoA [cytosol] + Diphosphate [cytosol]
   Genes: PP_4549 or PP_4550 or PP_2213

78. fatty acid CoA ligase Phenyl heptanoate transport via vectoral Co A coupling, EC 6.2.1.3
   ATP [cytosol] + CoA [cytosol] + H+ [compartment p] + 7 Phenylheptanoic acid [compartment p] -> AMP [cytosol] + H+ [cytosol] + Phenyl Heptanoyl CoA Phe C70CoA [cytosol] + Diphosphate [cytosol]
   Genes: PP_4549 or PP_4550 or PP_2213

79. acyl CoA dehydrogenase Phenylheptanoyl CoA, EC 1.3.99.2
   FAD + Phenyl Heptanoyl CoA Phe C70CoA <-> FADH2 + Phenyl hepta 2 enoyl CoA  (cytosol)
   Genes: PP_1893 or PP_0368

80. 3 hydroxyacyl CoA dehydratase 3 hydroxyphenylheptanoyl CoA, EC 4.2.1.17
   H2O + Phenyl hepta 2 enoyl CoA <-> 3 Hydroxyphenylheptanoyl CoA  (cytosol)
   Genes: PP_2136 or PP_2217

81. 3 hydroxyacyl CoA dehydrogenase 3 oxophenyheptanoyl CoA, EC 1.1.1.35
   3 Hydroxyphenylheptanoyl CoA + NAD+ -> 3 Oxophenylheptanoyl CoA + H+ + NADH  (cytosol)
   Genes: PP_2136

82. acetyl CoA C acyltransferase 3 oxophenylheptanoyl CoA, EC 2.3.1.16
   3 Oxophenylheptanoyl CoA + CoA -> Acetyl-CoA + Phenyl Pentanoyl CoA Phe C50CoA  (cytosol)
   Genes: PP_2137

83. fatty acid CoA ligase Phenyl octanoate transport via vectoral Co A coupling, EC 6.2.1.3
   ATP [cytosol] + CoA [cytosol] + H+ [compartment p] + 8 Phenyloctanoic acid [compartment p] -> AMP [cytosol] + H+ [cytosol] + Phenyl Octanoyl CoA Phe C80CoA [cytosol] + Diphosphate [cytosol]
   Genes: PP_4549 or PP_4550 or PP_2213

84. fatty acid CoA ligase Phenyl nonanoate transport via vectoral Co A coupling, EC 6.2.1.3
   ATP [cytosol] + CoA [cytosol] + H+ [compartment p] + 9 Phenylnonanoic acid [compartment p] -> AMP [cytosol] + H+ [cytosol] + Phenyl nonanoyl CoA Phe C90CoA [cytosol] + Diphosphate [cytosol]
   Genes: PP_4549 or PP_4550 or PP_2213

85. acyl CoA dehydrogenase Phenylnonanoyl CoA, EC 1.3.99.2
   FAD + Phenyl nonanoyl CoA Phe C90CoA <-> FADH2 + Phenyl nona 2 enoyl CoA  (cytosol)
   Genes: PP_1893 or PP_0368

86. 3 hydroxyacyl CoA dehydratase 3 hydroxyphenylnonanoyl CoA, EC 4.2.1.17
   H2O + Phenyl nona 2 enoyl CoA <-> 3 Hydroxyphenylnonanoyl CoA  (cytosol)
   Genes: PP_2217 or PP_2136

87. 3 hydroxyacyl CoA dehydrogenase 3 oxophenynonanoyl CoA, EC 1.1.1.35
   3 Hydroxyphenylnonanoyl CoA + NAD+ -> 3 Oxophenylnonanoyl CoA + H+ + NADH  (cytosol)
   Genes: PP_2136

88. acetyl CoA C acyltransferase 3 oxophenylnonanoyl CoA, EC 2.3.1.16
   3 Oxophenylnonanoyl CoA + CoA -> Acetyl-CoA + Phenyl Heptanoyl CoA Phe C70CoA  (cytosol)
   Genes: PP_2137

89. fatty acid CoA ligase 6 acetylthiohexanoate transport via vectoral Co A coupling, EC 6.2.1.3
   6 acetylthiohexanoic acid [compartment p] + ATP [cytosol] + CoA [cytosol] + H+ [compartment p] -> 6 Acetylthiohexanoyl CoA [cytosol] + AMP [cytosol] + H+ [cytosol] + Diphosphate [cytosol]
   Genes: PP_4549 or PP_4550 or PP_2213

90. acyl CoA dehydrogenase 6 acetylthiohexanoyl CoA, EC 1.3.99.2
   6 Acetylthiohexanoyl CoA + FAD <-> 6 acetylthiohex 2 enoyl CoA + FADH2  (cytosol)
   Genes: PP_1893

91. 3 hydroxyacyl CoA dehydratase 3 hydroxy 6 acetylthiohexanoyl CoA, EC 4.2.1.17
   6 acetylthiohex 2 enoyl CoA + H2O <-> 3 Hydroxy 6 acetylthiohexanoyl CoA  (cytosol)
   Genes: PP_2217 or PP_2136

92. 3 hydroxyacyl CoA dehydrogenase 3 oxo 6acetylthiohexanoyl CoA, EC 1.1.1.35
   3 Hydroxy 6 acetylthiohexanoyl CoA + NAD+ -> 3 Oxo 6 acetylthiohexanoyl CoA + H+ + NADH  (cytosol)
   Genes: PP_2136 or PP_2214

93. acetyl CoA C acyltransferase 3 oxo 6 acetylthiohexanoyl CoA, EC 2.3.1.16
   3 Oxo 6 acetylthiohexanoyl CoA + CoA -> 4 Acetylthiobutanoyl CoA + Acetyl-CoA  (cytosol)
   Genes: PP_2215 or PP_2137

94. acyl CoA dehydrogenase 4 acetylthiobutanoyl CoA, EC 1.3.99.2
   4 Acetylthiobutanoyl CoA + FAD <-> 4 acetylthiobut 2 enoyl CoA + FADH2  (cytosol)
   Genes: PP_1893

95. 3 hydroxyacyl CoA dehydratase 3 hydroxy 4 acetylthiobutanoyl CoA, EC 4.2.1.17
   4 acetylthiobut 2 enoyl CoA + H2O <-> 3 Hydroxy 4 acetylthiobutanyl CoA  (cytosol)
   Genes: PP_2136 or PP_2217

96. 3 hydroxyacyl CoA dehydrogenase 3 oxo 11Z octadecenyl CoA, EC 1.1.1.35
   3 hydroxy 11Z octadecenyl CoA + NAD+ -> 3 oxo 11Z octadecenyl CoA + H+ + NADH  (cytosol)
   Genes: PP_2214 or PP_2136

97. acetyl CoA C acyltransferase cis hexadec 9 enoyl CoA, EC 2.3.1.16
   3 oxo 11Z octadecenyl CoA + CoA -> Acetyl-CoA + Hexadecenoyl-CoA (n-C16:1CoA)  (cytosol)
   Genes: PP_2137 or PP_2215

98. 3 hydroxyacyl CoA dehydrogenase 3 oxo 9Z hexadecenyl CoA, EC 1.1.1.35
   S 3 hydroxy 9Z hexadecenyl CoA + NAD+ -> 3 oxo 9Z hexadecenyl CoA + H+ + NADH  (cytosol)
   Genes: PP_2214 or PP_2136

99. acetyl CoA C acyltransferase cis tetradec 7 enoyl CoA, EC 2.3.1.16
   3 oxo 9Z hexadecenyl CoA + CoA -> Acetyl-CoA + Tetradecenoyl-CoA (n-C14:1CoA)  (cytosol)
   Genes: PP_2137 or PP_2215

100. 3 hydroxyacyl CoA dehydrogenase 3 oxo 7Z tetradecenyl CoA, EC 1.1.1.35
   S 3 hydroxy 7Z tetradecenyl CoA + NAD+ -> 3 oxo 7Z tetradecenyl CoA + H+ + NADH  (cytosol)
   Genes: PP_2214 or PP_2136

101. acetyl CoA C acyltransferase cis dodedec 5 enoyl CoA C121d5, EC 2.3.1.16
   3 oxo 7Z tetradecenyl CoA + CoA -> Acetyl-CoA + Cis dodedec 5 enoyl CoA  (cytosol)
   Genes: PP_2137 or PP_2215

102. 3 hydroxyacyl CoA dehydrogenase 3 oxo 5Z dodedecenyl CoA, EC 1.1.1.35
   S 3 hydroxy 5Z dodedecenyl CoA + NAD+ -> 3 oxo 5Z dodedecenyl CoA + H+ + NADH  (cytosol)
   Genes: PP_2214 or PP_2136

103. acetyl CoA C acyltransferase cis dec 3 enoyl CoA C101d3, EC 2.3.1.16
   3 oxo 5Z dodedecenyl CoA + CoA -> Acetyl-CoA + 1-decanoyl-CoA  (cytosol)
   Genes: PP_2215 or PP_2137

104. decenyl coa cis trans isomerization cis dec 3 enoyl CoA, EC 5.3.3.8
   1-decanoyl-CoA -> Trans-Dec-2-enoyl-CoA  (cytosol)
   Genes: PP_2136

105. 3 hydroxyacyl CoA dehydrogenase 3 oxo 9Z octadecenyl CoA, EC 1.1.1.35
   S 3 hydroxy 9Z octadecenyl CoA + NAD+ -> 3 oxo 9Z octadecenyl CoA + H+ + NADH  (cytosol)
   Genes: PP_2214 or PP_2136

106. acetyl CoA C acyltransferase cis hexadec 7 enoyl CoA, EC 2.3.1.16
   3 oxo 9Z octadecenyl CoA + CoA -> Acetyl-CoA + Cis hexadec 7 enoyl CoA  (cytosol)
   Genes: PP_2137 or PP_2215

107. 3 hydroxyacyl CoA dehydrogenase 3 oxo 7Z hexadecenyl CoA, EC 1.1.1.35
   S 3 hydroxy 7Z hexadecenyl CoA + NAD+ -> 3 oxo 7Z hexadecenyl CoA + H+ + NADH  (cytosol)
   Genes: PP_2214 or PP_2136

108. acetyl CoA C acyltransferase cis tetradec 5 enoyl CoA, EC 2.3.1.16
   3 oxo 7Z hexadecenyl CoA + CoA -> Acetyl-CoA + Cis tetradec 5 enoyl CoATetradecenoyl CoA n C141d5CoA  (cytosol)
   Genes: PP_2137 or PP_2215

109. 3 hydroxyacyl CoA dehydrogenase 3 oxo 5Z tetradecenyl CoA, EC 1.1.1.35
   3-hydroxy-(5Z)-dodecenoyl-CoA + NAD+ -> 3 oxo 5Z tetradecenyl CoA + H+ + NADH  (cytosol)
   Genes: PP_2214 or PP_2136

110. acetyl CoA C acyltransferase cis dodedec 3 enoyl CoA C121d3, EC 2.3.1.16
   3 oxo 5Z tetradecenyl CoA + CoA -> Acetyl-CoA + Cis dodedec 3 enoyl CoAdodedecenoyl CoA n C121d3CoA  (cytosol)
   Genes: PP_2137 or PP_2215

111. dodecenyl coa cis trans isomerization cis dodec 3 enoyl CoA, EC 5.3.3.8
   Cis dodedec 3 enoyl CoAdodedecenoyl CoA n C121d3CoA -> Trans-Dodec-2-enoyl-CoA  (cytosol)
   Genes: PP_2136

112. 3 hydroxyacyl CoA dehydrogenase 3 oxo 6Z octadecenyl CoA, EC 1.1.1.35
   S 3 hydroxy 6Z octadecenyl CoA + NAD+ -> 3 oxo 6Z octadecenyl CoA + H+ + NADH  (cytosol)
   Genes: PP_2214 or PP_2136

113. acetyl CoA C acyltransferase cis hexadec 4 enoyl CoA, EC 2.3.1.16
   3 oxo 6Z octadecenyl CoA + CoA -> Acetyl-CoA + Cis hexadec 4 enoyl CoA  (cytosol)
   Genes: PP_2137 or PP_2215

114. 3 hydroxyacyl CoA dehydrogenase 3 oxo 4Z hexadecenyl CoA, EC 1.1.1.35
   S 3 hydroxy 4Z hexadecenyl CoA + NAD+ -> 3 oxo 4Z hexadecenyl CoA + H+ + NADH  (cytosol)
   Genes: PP_2214 or PP_2136

115. acetyl CoA C acyltransferase cis tetradec 2 enoyl CoA, EC 2.3.1.16
   3 oxo 4Z hexadecenyl CoA + CoA -> Acetyl-CoA + Cis tetradec 2 enoyl CoATetradecenoyl CoA n C141 2Z CoA  (cytosol)
   Genes: PP_2137 or PP_2215

116. cis trans enoyl CoA isomerase cis tetradec 2 enoyl CoA
   Cis tetradec 2 enoyl CoATetradecenoyl CoA n C141 2Z CoA <-> Trans-Tetradec-2-enoyl-CoA  (cytosol)

117. 3 hydroxyacyl CoA dehydrogenase 3 oxo 9Z 12Z octadec dienyl CoA, EC 1.1.1.35
   S 3 hydroxy 9Z 12Z octadecedienyl CoA + NAD+ -> 3 oxo 9Z 12Z octadec dienyl CoA + H+ + NADH  (cytosol)
   Genes: PP_2214 or PP_2136

118. acetyl CoA C acyltransferase cis cis hexadec 7 10 dienoyl CoA, EC 2.3.1.16
   3 oxo 9Z 12Z octadec dienyl CoA + CoA -> Acetyl-CoA + Cis cis hexadec 7 10 dienoyl CoA  (cytosol)
   Genes: PP_2137 or PP_2215

119. 3 hydroxyacyl CoA dehydrogenase 3 oxo 7Z 10Z hexadec dienyl CoA, EC 1.1.1.35
   3-hydroxy-(7Z,10Z)-hexadecadienoyl-CoA + NAD+ -> 3-oxo-(7Z,10Z)-hexadecadienoyl-CoA + H+ + NADH  (cytosol)
   Genes: PP_2214 or PP_2136

120. acetyl CoA C acyltransferase cis cis tetradec 5 8 dienoyl CoA, EC 2.3.1.16
   3-oxo-(7Z,10Z)-hexadecadienoyl-CoA + CoA -> Acetyl-CoA + Cis cis tetradec 5 8 dienoyl CoA  (cytosol)
   Genes: PP_2137 or PP_2215

121. 3 hydroxyacyl CoA dehydrogenase 3 oxo 5Z 8Z tetradec dienyl CoA, EC 1.1.1.35
   S 3 hydroxy 5Z 8Z tetradecedienyl CoA + NAD+ -> 3 oxo 5Z 8Z tetradec dienyl CoA + H+ + NADH  (cytosol)
   Genes: PP_2214 or PP_2136

122. acetyl CoA C acyltransferase cis cis dodedec 3 6 dienoyl CoA, EC 2.3.1.16
   3 oxo 5Z 8Z tetradec dienyl CoA + CoA -> Acetyl-CoA + Cis cis dodedec 3 6 dienoyl CoA  (cytosol)
   Genes: PP_2137 or PP_2215

123. cis trans isomerization cis trans isomerization 3Z 6Z dodec dienoyl CoA, EC 5.3.3.8
   Cis cis dodedec 3 6 dienoyl CoA -> Trans cis dodedec 2 6 dienoyl CoA  (cytosol)
   Genes: PP_2136

124. 3 hydroxyacyl CoA dehydrogenase 3 oxo 6Z dodedecenyl CoA, EC 1.1.1.35
   S 3 hydroxy 6Z dodedecenyl CoA + NAD+ -> 3 oxo 6Z dodedecenyl CoA + H+ + NADH  (cytosol)
   Genes: PP_2214 or PP_2136

125. acetyl CoA C acyltransferase 4 cis decenoyl CoA, EC 2.3.1.16
   3 oxo 6Z dodedecenyl CoA + CoA -> Acetyl-CoA + 4 cis decenoyl CoA  (cytosol)
   Genes: PP_2137 or PP_2215

126. 3 hydroxyacyl CoA dehydrogenase 3 oxo 4Z decenyl CoA, EC 1.1.1.35
   3 Hydroxy 4Z decenoyl CoA + NAD+ -> 3 oxo 4Z decenoyl CoA + H+ + NADH  (cytosol)
   Genes: PP_2214 or PP_2136

127. triacylglycerol lipase extracellular hexadecanoate, EC 3.1.1.23
   H2O + Triacylglycerol hexadecanoate -> 1,2-Diacyl-sn-glycerol (dihexadecanoyl, n-C16:0) + H+ + Hexadecanoate (n-C16:0)  (extracellular space)
   Genes: PP_4854

128. Diacyl sn glycerol lipase extracellular hexadecanoate, EC 3.1.1.3
   1,2-Diacyl-sn-glycerol (dihexadecanoyl, n-C16:0) + H2O -> 1 Acyl sn glycerol hexadecanoate + H+ + Hexadecanoate (n-C16:0)  (extracellular space)
   Genes: PP_4854

129. acylglycerol lipase extracellular hexadecanoate, EC 3.1.1.23
   1 Acyl sn glycerol hexadecanoate + H2O -> Glycerol + H+ + Hexadecanoate (n-C16:0)  (extracellular space)
   Genes: PP_4854

130. triacylglycerol lipase extracellular octadecanoate, EC 3.1.1.23
   H2O + Triacylglycerol octadecanoate -> 1,2-Diacyl-sn-glycerol (dioctadecanoyl, n-C18:0) + H+ + Octadecanoate (n-C18:0)  (extracellular space)
   Genes: PP_4854

131. Diacyl sn glycerol lipase extracellular octadecanoate, EC 3.1.1.3
   1,2-Diacyl-sn-glycerol (dioctadecanoyl, n-C18:0) + H2O -> 1 Acyl sn glycerol octadecanoate + H+ + Octadecanoate (n-C18:0)  (extracellular space)
   Genes: PP_4854

132. acylglycerol lipase extracellular octadecanoate, EC 3.1.1.23
   1 Acyl sn glycerol octadecanoate + H2O -> Glycerol + H+ + Octadecanoate (n-C18:0)  (extracellular space)
   Genes: PP_4854

133. triacylglycerol lipase extracellular nC181d9, EC 3.1.1.23
   H2O + Triacylglycerol nC181d9 -> 1 2 Diacyl sn glycerol nC181d9 + H+ + Octadecenoate (n-C18:1)  (extracellular space)
   Genes: PP_4854

134. Diacyl sn glycerol lipase extracellular nC181d9, EC 3.1.1.3
   1 2 Diacyl sn glycerol nC181d9 + H2O -> 1 Acyl sn glycerol nC181d9 + H+ + Octadecenoate (n-C18:1)  (extracellular space)
   Genes: PP_4854

135. acylglycerol lipase extracellular nC181d9, EC 3.1.1.23
   1 Acyl sn glycerol nC181d9 + H2O -> Glycerol + H+ + Octadecenoate (n-C18:1)  (extracellular space)
   Genes: PP_4854

136. triacylglycerol lipase extracellular nC181d9d12, EC 3.1.1.23
   H2O + Triacylglycerol nC182d9d12 -> 1 2 Diacyl sn glycerol nC182d9d12 + H+ + Linoleic acid (all cis C18:2) n-6  (extracellular space)
   Genes: PP_4854

137. Diacyl sn glycerol lipase extracellular nC181d9d12, EC 3.1.1.3
   1 2 Diacyl sn glycerol nC182d9d12 + H2O -> 1 Acyl sn glycerol nC182d9d12 + H+ + Linoleic acid (all cis C18:2) n-6  (extracellular space)
   Genes: PP_4854

138. acylglycerol lipase extracellular nC181d9d12, EC 3.1.1.23
   1 Acyl sn glycerol nC182d9d12 + H2O -> Glycerol + H+ + Linoleic acid (all cis C18:2) n-6  (extracellular space)
   Genes: PP_4854

139. 3R_3_Hydroxypentanoyl_CoA reductase
   3-Hydroxypentoyl-CoA + NADP+ -> 3 Oxopentanoyl CoA + H+ + NADPH  (cytosol)
   Genes: PP_2136

140. 3_Oxopentanoyl_CoA thiolase
   3 Oxopentanoyl CoA + CoA -> Acetyl-CoA + Propanoyl-CoA  (cytosol)
   Genes: PP_2137

Subsystem: Fatty Acid Metabolism